# S-Adenosyl-L-Methionine Biosynthesis (SMP0428529)

Organism: Prevotella disiens FB035-09AN
Category: Metabolite Pathway / Metabolic
Propagated by homology from SMP0000857

## Description
S-adenosyl-L-methionine biosynthesis(SAM) is synthesized in the cytosol of the cell from L-methionine and ATP. This reaction is catalyzed by methionine adenosyltransferase. L methione is taken up from the environment through a complex reaction coupled transport and then proceeds too synthesize the s adenosylmethionine through a adenosylmethionine synthase. S-adenosylmethionine then interacts with a hydrogen ion through an adenosylmethionine decarboxylase resulting in a carbon dioxide and a S-adenosyl 3-methioninamine. This compound interacts with a putrescine through a spermidine synthase resulting in a spermidine, a hydrogen ion and a S-methyl-5'-thioadenosine. The latter compound is degraded by interacting with a water molecule through a 5' methylthioadenosine nucleosidase resulting in an adenine and a S-methylthioribose which is then release into the environment